One subsystem of AGORA2 Escherichia coli P0304816 3, a genome-scale metabolic model of Escherichia coli P0304816 3, version 2.01: 25 reactions and 33 genes.

1. aconitase (half-reaction A, Citrate hydro-lyase), EC 4.2.1.3
   Citrate <=> cis-Aconitate + H2O  (cytosol)
   Genes: ECP03048163_RS00410 or (ECP03048163_RS07580 and ECP03048163_RS07580)

2. aconitase (half-reaction B, Isocitrate hydro-lyase), EC 4.2.1.3
   cis-Aconitate + H2O <=> Isocitrate  (cytosol)
   Genes: ECP03048163_RS00410 or (ECP03048163_RS07580 and ECP03048163_RS07580)

3. isocitrate dehydrogenase NAD irreversible
   Isocitrate + NAD+ => 2-Oxoglutarate + CO2 + NADH  (cytosol)

4. 2-oxoglutarate dehydrogenase, EC 1.2.4.2
   2-Oxoglutarate + H+ + Thiamine diphosphate => 3-Carboxy-1-hydroxypropyl-ThPP + CO2  (cytosol)
   Genes: 1116179.3.731_11.peg or 1116179.3.732_12.peg or 1116179.3.80_13.peg

5. 3-Carboxy-1-hydroxypropyl-ThPP:lipoamide, EC 1.2.4.2
   3-Carboxy-1-hydroxypropyl-ThPP + lipoamide <=> S-Succinyldihydrolipoamide + Thiamine diphosphate  (cytosol)
   Genes: 1116179.3.731_11.peg or 1116179.3.732_12.peg or 1116179.3.80_13.peg

6. Isocitrate Dehydrogenase (NADP), EC 1.1.1.42
   Isocitrate + NADP+ => 2-Oxoglutarate + CO2 + NADPH  (cytosol)
   Genes: 1116179.3.1347_7.peg

7. Isocitrate lyase, EC 4.1.3.1
   Isocitrate => glyoxylate + Succinate  (cytosol)
   Genes: 1116179.3.4315_41.peg

8. succinate dehydrogenase
   FAD + Succinate => FADH2 + Fumarate  (cytosol)

9. fumarate reductase, EC 1.3.99.1
   Fumarate + Menaquinol 8 => Menaquinone 8 + Succinate  (cytosol)
   Genes: 1116179.3.4476_26.peg or 1116179.3.4477_24.peg

10. Malate dehydrogenase (menaquinone 8 as acceptor), EC 1.1.5.4
   L-malate + Menaquinone 8 => Menaquinol 8 + Oxaloacetate  (cytosol)
   Genes: 1116179.3.2438_40.peg

11. Malate Dehydrogenase, EC 1.1.1.299, 1.1.1.37
   L-malate + NAD+ <=> H+ + NADH + Oxaloacetate  (cytosol)
   Genes: 1116179.3.3525_38.peg or 1116179.3.868_38.peg

12. Oxaloacetate synthase, reversible, EC 2.3.3.1, 2.3.3.3, 4.1.3.7
   Citrate + CoA + H+ <=> Acetyl-CoA + H2O + Oxaloacetate  (cytosol)
   Genes: 1116179.3.726.peg

13. phosphoenolpyruvate carboxykinase, EC 4.1.1.49
   ATP + Oxaloacetate => ADP + CO2 + Phosphoenolpyruvate  (cytosol)

14. succinate dehydrogenase (irreversible) (menaquinone8)
   Menaquinone 8 + Succinate => Fumarate + Menaquinol 8  (cytosol)
   Genes: 1116179.3.727_29.peg or 1116179.3.728_33.peg

15. fumarate reductase, EC 1.3.99.1
   2-Demethylmenaquinol 8 + Fumarate => 2-Demethylmenaquinone 8 + Succinate  (cytosol)
   Genes: 1116179.3.4476_26.peg or 1116179.3.4477_24.peg

16. succinate dehydrogenase (irreversible), EC 1.3.5.2
   Ubiquinone-8 + Succinate => Fumarate + Ubiquinol-8  (cytosol)
   Genes: 1116179.3.727_29.peg or 1116179.3.728_33.peg

17. fumarate reductase, EC 1.3.99.1
   Fumarate + Ubiquinol-8 => Ubiquinone-8 + Succinate  (cytosol)

18. succinyl-CoA synthetase (ADP-forming), EC 6.2.1.5
   ATP + CoA + Succinate <=> ADP + phosphate + Succinyl-CoA  (cytosol)
   Genes: 1116179.3.733_21.peg or 1116179.3.734_20.peg

19. succinyl-CoA:enzyme N6-(dihydrolipoyl)lysine S-succinyltransferase, irreversible
   dihydrolipoamide + Succinyl-CoA => S-Succinyldihydrolipoamide + CoA  (cytosol)
   Genes: 1116179.3.731_11.peg or 1116179.3.732_12.peg or 1116179.3.80_13.peg

20. Fumarase, EC 4.2.1.2
   Fumarate + H2O <=> L-malate  (cytosol)
   Genes: 1116179.3.1969_36.peg or 1116179.3.1970_34.peg or 1116179.3.4441_35.peg or 1116179.3.4461_36.peg

21. (S)-Malate:FAD oxidoreductase, irreversible
   FAD + L-malate => FADH2 + Oxaloacetate  (cytosol)
   Genes: ECP03048163_RS12460

22. Malate dehydrogenase (ubiquinone 8 as acceptor), EC 1.1.5.4
   L-malate + Ubiquinone-8 => Oxaloacetate + Ubiquinol-8  (cytosol)
   Genes: 1116179.3.2438_40.peg

23. malic enzyme (NAD), EC 1.1.1.38
   L-malate + NAD+ => CO2 + NADH + Pyruvate  (cytosol)
   Genes: ECP03048163_RS09425

24. Citrate Lyase, EC 4.1.3.6
   Citrate => Acetate + Oxaloacetate  (cytosol)
   Genes: ECP03048163_RS03095 or ECP03048163_RS03090 or ECP03048163_RS03100

25. succinate dehyrdogenase, EC 1.3.99.1
   FADH2 + Ubiquinone-8 <=> FAD + Ubiquinol-8  (cytosol)
   Genes: ((ECP03048163_RS03630 or ECP03048163_RS22775) and (ECP03048163_RS22780 or ECP03048163_RS03625 or ECP03048163_RS23045)) or ECP03048163_RS03615 or ECP03048163_RS03620

Genes: 1116179.3.731_11.peg, 1116179.3.732_12.peg, 1116179.3.80_13.peg, ECP03048163_RS00410, ECP03048163_RS07580, ECP03048163_RS03095, ECP03048163_RS03090, ECP03048163_RS03100, 1116179.3.4476_26.peg, 1116179.3.4477_24.peg, 1116179.3.1969_36.peg, 1116179.3.1970_34.peg, 1116179.3.4441_35.peg, 1116179.3.4461_36.peg, 1116179.3.1347_7.peg, 1116179.3.4315_41.peg, ECP03048163_RS12460, 1116179.3.3525_38.peg, 1116179.3.868_38.peg, 1116179.3.2438_40.peg, ECP03048163_RS09425, 1116179.3.726.peg, ECP03048163_RS03630, ECP03048163_RS22775, ECP03048163_RS22780, ECP03048163_RS03625, ECP03048163_RS23045, ECP03048163_RS03615, ECP03048163_RS03620, 1116179.3.727_29.peg, 1116179.3.728_33.peg, 1116179.3.733_21.peg, 1116179.3.734_20.peg

Subsystem: Citric acid cycle